Lipids in Prevotella aurantiaca JCM 15754
Subsystem of EMBL GEMs Prevotella aurantiaca JCM 15754, a genome-scale metabolic model of Prevotella aurantiaca JCM 15754. It holds 3 reactions and 1 gene.
The model file names no subsystems; reactions are grouped by the subsystem or pathway that their identifiers have in BiGG, VMH, KEGG or MetaCyc, so a group may be only a fragment of its pathway.

1. Acetyl CoA C acyltransferase  decanoyl CoA (ACACT5r_1), EC 2.3.1.16
   Acetyl-CoA + Decanoyl CoA ⇌ 3-Oxododecanoyl-CoA + CoA  (cytosol)

2. Acyl CoA dehydrogenase  2 methylbutnoyl CoA (ACOAD20), EC 1.3.99.2
   O2 + 2 2-Methylbutanoyl-CoA → 2 H2O + 2 Trans-2-Methylbut-2-enoyl-CoA  (cytosol)

3. Acyl CoA dehydrogenase  decanoyl CoA (ACOAD4_1), EC 1.1.1, 1.3.99.3
   NAD+ + Decanoyl CoA ⇌ Trans-Dec-2-enoyl-CoA + H+ + NADH  (cytosol)
   Genes: HXN26_RS06755